Pathway: D-Amino acid metabolism - Borrelia hermsii CC1
KEGG pathway bhi00470
Organism: Borrelia hermsii CC1 (Prokaryotes > Bacteria > Spirochaetota > Borrelia)
The steps and any description are KEGG's general ones. This genome's genes are matched to them by orthology.
Only part of this genome's gene assignments is listed here.
Class: Metabolism > Metabolism of other amino acids

Reactions
* L-Alanine <=> D-Alanine (R00401, EC 5.1.1.1). Catalysed by alanine racemase: L283_00765.
* D-Glutamate => UDP-N-acetylmuramoyl-L-alanyl-D-glutamate. ATP + UDP-N-acetylmuramoyl-L-alanine + D-Glutamate <=> ADP + Orthophosphate + UDP-N-acetylmuramoyl-L-alanyl-D-glutamate (R02783, EC 6.3.2.9). Catalysed by UDP-N-acetylmuramoylalanine--D-glutamate ligase: L283_02930.
* L-Glutamate <=> D-Glutamate (R00260, EC 5.1.1.3). Catalysed by glutamate racemase: L283_00485.
